One subsystem of S1SBMLmodel (csiharath/Mitocore_Calpainopathy), a genome-scale metabolic model of Homo sapiens: 11 reactions and 8 genes.

1. TRPO2 L-Tryptophan + Oxygen --> L-Formylkynurenine, EC 1.13.11.11, 1.13.11.52
   Oxygen + L-Tryptophan → L-Formylkynurenine  (cytosol)
   Genes: TDO2 or IDO1

2. FKYNH L-Formylkynurenine + H2O --> Formate + L-Kynurenine, EC 3.5.1.9
   H2O + L-Formylkynurenine → H + Formate + L-Kynurenine  (cytosol)
   Genes: AFMID

3. KYN3OX L-Kynurenine + Oxygen + NADPH + H+ --> 3-Hydroxy-L-kynurenine + NADP+ + H2O, EC 1.14.13.9
   Oxygen + H + NADPH + L-Kynurenine → H2O + NADP + 3-Hydroxy-L-kynurenine  (cytosol)
   Genes: KMO

4. HKYNH 3-Hydroxy-L-kynurenine + H2O --> 3-Hydroxyanthranilate + L-Alanine, EC 3.7.1.3
   H2O + 3-Hydroxy-L-kynurenine ⇌ 3-Hydroxyanthranilate + L-Alanine  (cytosol)
   Genes: KYNU

5. 3HAO 3-Hydroxyanthranilate + Oxygen --> 2-Amino-3-carboxymuconate semialdehyde, EC 1.13.11.6
   Oxygen + 3-Hydroxyanthranilate → H + 2-Amino-3-carboxymuconate semialdehyde  (cytosol)
   Genes: HAAO

6. PCLAD 2-Amino-3-carboxymuconate semialdehyde --> 2-Aminomuconate semialdehyde + CO2, EC 4.1.1.45
   H + 2-Amino-3-carboxymuconate semialdehyde → CO2 + 2-Aminomuconate semialdehyde  (cytosol)
   Genes: ACMSD

7. r0645 2-Aminomuconate semialdehyde + NAD+ + H2O --> 2-Aminomuconate + H+ + NADH, EC 1.2.1.32
   H2O + NAD + 2-Aminomuconate semialdehyde → 2 H + NADH + 2-Aminomuconate  (cytosol)
   Genes: unknown gene

8. AMCOXO 2-Aminomuconate + NADPH + H+ + H2O --> 2-Oxoadipate + Ammonia + NADP+, EC 1.5.1.-
   H2O + H + NADPH + 2-Aminomuconate → Ammonia + NADP + 2-Oxoadipate  (cytosol)
   Genes: unknown gene

9. 2OXOADPTmB MitoCore oxodicarboxylate carrier (ODC) - oxoadipate (in) for oxoglutarate (out)
   2-Oxoglutarate [mitochondrion] + 2-Oxoadipate [cytosol] + H [cytosol] + Proton Motive Force [cytosol] → 2-Oxoglutarate [cytosol] + 2-Oxoadipate [mitochondrion] + H [mitochondrion] + Proton Motive Force [mitochondrion]
   Genes: SLC25A21

10. 2OXOADPTmC MitoCore oxodicarboxylate carrier (ODC) reverse - oxoadipate (out) for oxoglutarate (in)
   2-Oxoglutarate [cytosol] + 2-Oxoadipate [mitochondrion] + H [cytosol] + Proton Motive Force [cytosol] → 2-Oxoglutarate [mitochondrion] + 2-Oxoadipate [cytosol] + H [mitochondrion] + Proton Motive Force [mitochondrion]
   Genes: SLC25A21

11. AMCOXO2 MitoCore 2-Aminomuconate + NADH + H+ + H2O --> 2-Oxoadipate + NH3 + NAD+, EC 1.5.1.-
   H2O + H + NADH + 2-Aminomuconate → Ammonia + NAD + 2-Oxoadipate  (cytosol)
   Genes: unknown gene

Genes: TDO2, IDO1, AFMID, KMO, KYNU, HAAO, ACMSD, SLC25A21

Subsystem: Tryptophan Metabolism